# Glycine, serine and threonine metabolism - Limnohabitans sp. INBF002
KEGG pathway limi00260
Organism: Limnohabitans sp. INBF002 (Prokaryotes > Bacteria > Betaproteobacteria > Limnohabitans)
Genes are placed on KEGG's reference pathway by orthology. The organism may not use every step.
Only part of this genome's gene assignments is listed here.
Class: Metabolism > Amino acid metabolism

Serine is derived from 3-phospho-D-glycerate, an intermediate of glycolysis, and glycine is derived from serine. Threonine is an essential amino acid, which animals cannot synthesize. In bacteria and plants, threonine is derived from aspartate.

Threonine biosynthesis, aspartate => homoserine => threonine (module M00018, partly present):
Step 1: L-Aspartate => 4-Phospho-L-aspartate. Reaction R00480.
Step 2: 4-Phospho-L-aspartate => L-Aspartate 4-semialdehyde. L-Aspartate 4-semialdehyde + Orthophosphate + NADP+ <=> 4-Phospho-L-aspartate + NADPH + H+ (R02291, EC 1.2.1.11). Catalysed by aspartate-semialdehyde dehydrogenase: asd (LINBF2_05200).
Step 3: L-Aspartate 4-semialdehyde <=> L-Homoserine. L-Homoserine + NAD+ <=> L-Aspartate 4-semialdehyde + NADH + H+ (R01773, EC 1.1.1.3). Catalysed by homoserine dehydrogenase: hom (LINBF2_09510). Alternatively: L-Homoserine + NADP+ <=> L-Aspartate 4-semialdehyde + NADPH + H+ (R01775, EC 1.1.1.3). Catalysed by homoserine dehydrogenase: hom.
Step 4: L-Homoserine => O-Phospho-L-homoserine. ATP + L-Homoserine <=> ADP + O-Phospho-L-homoserine (R01771, EC 2.7.1.39). Catalysed by homoserine kinase type II: thrB (LINBF2_17930).
Step 5: O-Phospho-L-homoserine => L-Threonine. O-Phospho-L-homoserine + H2O <=> L-Threonine + Orthophosphate (R01466, EC 4.2.3.1). Catalysed by threonine synthase: thrC (LINBF2_09520).

Further reactions:
  Glycine <=> L-Serine. 5,10-Methylenetetrahydrofolate + Glycine + H2O <=> Tetrahydrofolate + L-Serine (R00945, EC 2.1.2.1). Catalysed by glycine hydroxymethyltransferase: glyA (LINBF2_16800).
  L-Serine => Pyruvate. L-Serine <=> Pyruvate + Ammonia (R00220, EC 4.3.1.19). Catalysed by threonine dehydratase: ilvA (LINBF2_03330).
  3-Phosphonooxypyruvate <=> O-Phospho-L-serine. O-Phospho-L-serine + 2-Oxoglutarate <=> 3-Phosphonooxypyruvate + L-Glutamate (R04173, EC 2.6.1.52). Catalysed by phosphoserine aminotransferase: serC (LINBF2_17610).
  Dihydrolipoylprotein => Lipoylprotein. Dihydrolipoylprotein + NAD+ <=> Lipoylprotein + NADH + H+ (R03815, EC 1.8.1.4). Catalysed by dihydrolipoyl dehydrogenase: lpdA (LINBF2_11540), odhL (LINBF2_11780).
  L-Threonine => 2-Oxobutanoate. L-Threonine <=> 2-Oxobutanoate + Ammonia (R00996, EC 4.3.1.19). Catalysed by threonine dehydratase: ilvA.
  L-Serine => Phosphatidylserine. CDP-diacylglycerol + L-Serine <=> CMP + Phosphatidylserine (R01800, EC 2.7.8.8). Catalysed by CDP-diacylglycerol---serine O-phosphatidyltransferase: pssA (LINBF2_13940).
  L-Serine => L-Tryptophan. L-Serine + Indoleglycerol phosphate <=> L-Tryptophan + D-Glyceraldehyde 3-phosphate + H2O (R02722, EC 4.2.1.20). Catalysed by tryptophan synthase alpha chain: trpA (LINBF2_05150).
  2-Phospho-D-glycerate <=> 3-Phospho-D-glycerate (R01518, EC 5.4.2.11). Catalysed by 2,3-bisphosphoglycerate-dependent phosphoglycerate mutase: gpmA (LINBF2_21540); 2,3-bisphosphoglycerate-dependent phosphoglycerate mutase: LINBF2_18770.

Other genes on the map:
  gcvH (LINBF2_08540): glycine cleavage system H protein [K02437]
